One subsystem of KBase model GCF_000238255.3, a genome-scale metabolic model of Pseudoalteromonas spongiae UST010723-006: 3 reactions and 1 gene.
The model file names no subsystems; reactions are grouped by the subsystem or pathway that their identifiers have in BiGG, VMH, KEGG or MetaCyc, so a group may be only a fragment of its pathway.

reaction | equation | compartment | EC | gene rule | PMID
salicylate,NADH:oxygen oxidoreductase (1-hydroxylating,decarboxylating) | NADH + O2 + 2 H+ + 3-Methylsalicylate => H2O + NAD + CO2 + 3-Methylcatechol | cytosol | 1.14.13.1 | PSPO_RS21410 | -
salicylate,NADH:oxygen oxidoreductase (1-hydroxylating,decarboxylating) | NADH + O2 + 2 H+ + m-Cresotic acid => H2O + NAD + CO2 + 4-Methylcatechol | cytosol | 1.14.13.1 | PSPO_RS21410 | -
salicylate,NADH:oxygen oxidoreductase (1-hydroxylating,decarboxylating) | NADH + O2 + 2 H+ + 4-Hydroxymethylsalicylate => H2O + NAD + CO2 + 4-Hydroxymethylcatechol | cytosol | 1.14.13.1 | PSPO_RS21410 | -

Subsystem: Naphthalene degradation